One subsystem of AGORA2 Salmonella enterica subsp enterica serovar Newport str CVM 19443, a genome-scale metabolic model of Salmonella enterica subsp enterica serovar Newport str CVM 19443, version 2.01: 8 reactions and 21 genes.

1. N-acetylglutamate synthase, EC 2.3.1.1
   Acetyl-CoA + L-glutamate → N-acetyl-L-glutamate(2-) + CoA + H+  (cytosol)
   Genes: 858309.3.533_1.peg

2. Acetylornithine deacetylase, reversible, EC 3.5.1.14, 3.5.1.16
   N(2)-acetyl-L-ornithine + H2O ⇌ Acetate + Ornithine  (cytosol)
   Genes: 858309.3.3601_10.peg or 858309.3.40.peg or 858309.3.4610_14.peg

3. Glycine Amidinotransferase, Cytosolic, EC 2.1.4.1
   L-arginine + Glycine ⇌ guanidinoacetic acid + Ornithine  (cytosol)
   Genes: SEEN443_RS47295 or WP_001072436.1 or SEEN443_RS29400 or WP_000130175.1 or SEEN443_RS30010

4. ornithine carbamoyltransferase, EC 2.1.3.3
   Carbamoyl phosphate + Ornithine ⇌ L-citrulline + H+ + phosphate  (cytosol)
   Genes: 858309.3.819_21.peg or 858309.3.825_21.peg

5. Ornithine Decarboxylase, EC 4.1.1.17
   H+ + Ornithine → CO2 + Putrescine  (cytosol)
   Genes: (WP_000839736.1 or SEEN443_RS30360 or SEEN443_RS43205 or WP_001292411.1) or (SEEN443_RS39130 or WP_000132306.1 or SEEN443_RS44670 or WP_000056592.1)

6. Spermidine Synthase, EC 2.5.1.16
   S-Adenosylmethioninamine + Putrescine → 5-Methylthioadenosine + H+ + Spermidine  (cytosol)
   Genes: SEEN443_RS27715

7. N-acetyl-g-glutamyl-phosphate reductase, EC 1.2.1.38
   2-acetamido-5-oxopentanoate + NADP+ + phosphate ⇌ N-acetyl-L-gamma-glutamyl phosphate(3-) + H+ + NADPH  (cytosol)
   Genes: 858309.3.4825.peg

8. L-Glutamate 5-Semialdehyde Dehydratase (Spontaneous)
   L-Glutamate 5-semialdehyde → 1-Pyrroline-5-carboxylate + H2O + H+  (cytosol)

Subsystem: Urea cycle